A KEGG organism pathway
Organism: Bacillus sp. ABP14 (Prokaryotes > Bacteria > Bacilli > Bacillus)
Projected from a reference pathway through KEGG orthologs, so not all of it need apply to this organism.
Only part of this genome's gene assignments is listed here.

[Reactions]
2-Phospho-D-glycerate <=> Phosphoenolpyruvate. 2-Phospho-D-glycerate <=> Phosphoenolpyruvate + H2O (R00658, EC 4.2.1.11). Catalysed by enolase 1/2/3: BGI23_24860.
Acetate => Acetyl-CoA. ATP + Acetate + CoA <=> AMP + Diphosphate + Acetyl-CoA (R00235, EC 6.2.1.1). Catalysed by acetyl-CoA synthetase: BGI23_22465.
Acetaldehyde <=> Acetate. Acetaldehyde + NAD+ + H2O <=> Acetate + NADH + H+ (R00710, EC 1.2.1.3). Catalysed by aldehyde dehydrogenase (NAD+): BGI23_06535.
(S)-Lactate <=> Pyruvate. (S)-Lactate + NAD+ <=> Pyruvate + NADH + H+ (R00703, EC 1.1.1.27). Catalysed by L-lactate dehydrogenase: BGI23_09455, BGI23_24280.
Ethanol <=> Acetaldehyde. Ethanol + NAD+ <=> Acetaldehyde + NADH + H+ (R00754, EC 1.1.1.1). Catalysed by alcohol dehydrogenase, propanol-preferring: BGI23_10930.

Name of this pathway: Glycolysis / Gluconeogenesis - Bacillus sp. ABP14
KEGG pathway baap00010
Class: Metabolism > Carbohydrate metabolism

[Modules complete in this genome]
Glycolysis, core module involving three-carbon compounds (M00002)
Gluconeogenesis, oxaloacetate => fructose-6P (M00003)
Glycolysis (Embden-Meyerhof pathway), glucose => pyruvate (M00001)
